# Cyanoamino acid metabolism - Nocardioides sp. WV_118_6
KEGG pathway nocw00460
Organism: Nocardioides sp. WV_118_6 (Prokaryotes > Bacteria > Actinomycetota > Nocardioides)
Projected from a reference pathway through KEGG orthologs, so not all of it need apply to this organism.
Only part of this genome's gene assignments is listed here.
Class: Metabolism > Metabolism of other amino acids

[Reactions]
- alpha-Aminopropiononitrile => Alanine. alpha-Aminopropiononitrile + 2 H2O <=> Alanine + Ammonia (R03542, EC 3.5.5.1). Catalysed by nitrilase: ABFU82_18170.
- gamma-Amino-gamma-cyanobutanoate => Glutamate. gamma-Amino-gamma-cyanobutanoate + 2 H2O <=> Glutamate + Ammonia (R01887, EC 3.5.5.1). Catalysed by nitrilase: ABFU82_18170.
- Glycine <=> L-Serine. 5,10-Methylenetetrahydrofolate + Glycine + H2O <=> Tetrahydrofolate + L-Serine (R00945, EC 2.1.2.1). Catalysed by glycine hydroxymethyltransferase: ABFU82_08110, glyA (ABFU82_10705).
